Naphthalene degradation in Lactobacillus delbrueckii subsp. lactis
Subsystem of Lactobacillus delbrueckii subsp. lactis strain CNRZ226 (Tjmoutinho/Lactobacillus), a genome-scale metabolic model of Lactobacillus delbrueckii subsp. lactis. It holds 7 reactions and 4 genes.
The model file names no subsystems; reactions are grouped by the subsystem or pathway that their identifiers have in BiGG, VMH, KEGG or MetaCyc, so a group may be only a fragment of its pathway.

1. rxn04723 (rxn04723_c), EC 1.2.1.-
   H2O + NAD + 3-Methylsalicylaldehyde ⇌ NADH + 2 H+ + 3-Methylsalicylate  (cytosol)
   Genes: 29397_._11_._peg_._1120

2. (2-naphthyl)methanol:NAD+ oxidoreductase (rxn04736_c), EC 1.1.1.1
   NAD + (2-Naphthyl)methanol ⇌ NADH + H+ + 2-Naphthaldehyde  (cytosol)
   Genes: 29397_._11_._peg_._1618 or 29397_._11_._peg_._1737 or 29397_._11_._peg_._826

3. rxn04737 (rxn04737_c), EC 1.2.1.-
   H2O + NAD + 2-Naphthaldehyde ⇌ NADH + 2 H+ + 2-Naphthoic acid  (cytosol)
   Genes: 29397_._11_._peg_._1120

4. salicylaldehyde:NAD+ oxidoreductase (rxn02107_c), EC 1.2.1.-, 1.2.1.65
   H2O + NAD + Salicylaldehyde ⇌ NADH + 2 H+ + SALC  (cytosol)
   Genes: 29397_._11_._peg_._1120

5. 1-hydroxymethylnaphthalene:NAD+ oxidoreductase (rxn04726_c), EC 1.1.1.1
   NAD + 1-Naphthalenemethanol ⇌ NADH + H+ + 1-Naphthaldehyde  (cytosol)
   Genes: 29397_._11_._peg_._1618 or 29397_._11_._peg_._1737 or 29397_._11_._peg_._826

6. rxn04727 (rxn04727_c), EC 1.2.1.-
   H2O + NAD + 1-Naphthaldehyde ⇌ NADH + 2 H+ + 1-Naphthoic acid  (cytosol)
   Genes: 29397_._11_._peg_._1120

7. rxn04744 (rxn04744_c), EC 1.2.1.-
   H2O + NAD + 4-Hydroxymethylsalicylaldehyde ⇌ NADH + 2 H+ + 4-Hydroxymethylsalicylate  (cytosol)
   Genes: 29397_._11_._peg_._1120